Quorum sensing - Chlamydia trachomatis D-EC
KEGG pathway ctd02024
Organism: Chlamydia trachomatis D-EC (Prokaryotes > Bacteria > Chlamydiota > Chlamydia)
Derived from the reference map by orthology, which does not show that the pathway is active here.
Class: Cellular Processes > Cellular community - prokaryotes

Quorum sensing (QS) is a regulatory system that allows bacteria to share information about cell density and adjust gene expression accordingly. All QS bacteria produce and release chemical signal molecules called autoinducers (AIs) that increase in concentration as a function of cell density. The most commonly studied AIs belong to one of the following three categories: acylated homoserine lactones, also referred to as AI-1, used by Gram-negative bacteria; peptide signals, used by Gram-positive bacteria; and AI-2, used by both Gram-negative and Gram-positive bacteria. QS can be divided into at least 4 steps: production of AIs by the bacterial cell; release of AIs, either actively or passively, into the surrounding environment; recognition of AIs by specific receptors; and leading to changes in gene regulation once they exceed a threshold concentration. The processes controlled by QS include virulence, competence, conjugation, antibiotic production, motility, sporulation, and biofilm formation.

Genes:
  xasA (CTDEC_0216): Glutamate/gamma-aminobutyrate antiporter [K20265]
  ribD (CTDEC_0730): Diaminohydroxyphosphoribosylaminopyrimidine deaminase [K11752; EC 3.5.4.26, 1.1.1.193]
  oppA (CTDEC_0198): OppA [K15580]
  oppB (CTDEC_0199): OppB [K15581]
  oppC (CTDEC_0200): OppC [K15582]
  oppF (CTDEC_0202): OppF [K15583]
  oppD (CTDEC_0201): OppD [K10823]
  oppA (CTDEC_0139): OppA [K02035]
  oppA (CTDEC_0175): OppA [K02035]
  oppA (CTDEC_0480): OppA [K02035]
  oppB (CTDEC_0479): OppB [K02033]
  oppC (CTDEC_0478): OppC [K02034]
  oppD (CTDEC_0690): OppD [K02031]
  oppF (CTDEC_0689): OppF [K02032]
  yidC (CTDEC_0251): 60 kDa inner membrane protein YIDC [K03217]
  secD (CTDEC_0448): SecD [K12257]
  secE (CTDEC_0321): SecE [K03073]
  secG (CTDEC_035101): Hypothetical protein [K03075]
  secY (CTDEC_0510): SecY [K03076]
  yajC (CTDEC_0741): YajC [K03210]
  secA (CTDEC_0701): SecA [K03070; EC 7.4.2.8]
  ftsY (CTDEC_0820): FtsY [K03110]
  ffh (CTDEC_0025): signal recognition particle subunit Ffh/Srp54 [K03106; EC 3.6.5.4]
